Amino acids and related molecules in an organism or community that the file does not name
Subsystem of MYb416 (Mvgnu/glyclact), a genome-scale metabolic model of an organism or community that the file does not name. It holds 9 reactions and 4 genes.
The model file names no subsystems; reactions are grouped by the subsystem or pathway that their identifiers have in BiGG, VMH, KEGG or MetaCyc, so a group may be only a fragment of its pathway.

1. Dihydroxy acid dehydratase  2 3 dihydroxy 3 methylpentanoate
   (R)-2,3-Dihydroxy-3-methylpentanoate -> R 2 Oxo 3 methylpentanoate + H2O  (cytosol)
   MetaNetX MNXR97360

2. Isoleucine dehydrogenase, EC 1.4.1.20, 1.4.1.9
   H2O + L-Isoleucine + Nicotinamide adenine dinucleotide <-> R 2 Oxo 3 methylpentanoate + H+ + Nicotinamide adenine dinucleotide - reduced + Ammonium  (cytosol)
   Genes: DNICLGPH_00149
   MetaNetX MNXR100816

3. 3 hydroxyisobutyryl CoA hydrolase, EC 3.1.2.4
   H2O + S 3 Hydroxyisobutyryl CoA C25H38N7O18P3S -> 3-Hydroxy-2-methylpropanoate + Coenzyme A + 2 H+  (cytosol)
   MetaNetX MNXR137943

4. 3 hydroxyisobutyrate dehydrogenase
   3-Hydroxy-2-methylpropanoate + Nicotinamide adenine dinucleotide -> 2-Methyl-3-oxopropanoate + H+ + Nicotinamide adenine dinucleotide - reduced  (cytosol)
   Genes: DNICLGPH_02708
   MetaNetX MNXR100632

5. L methionine R oxide reductase  trdrd
   L methionine R oxide + Reduced thioredoxin -> H2O + L-Methionine + Oxidized thioredoxin  (cytosol)
   MetaNetX MNXR101485

6. L methionine S oxide reductase  trdrd, EC 1.8.4.13, 1.8.4.14
   L Methionine S oxide + Reduced thioredoxin -> H2O + L-Methionine + Oxidized thioredoxin  (cytosol)
   KEGG R02025; MetaNetX MNXR101484

7. Sulfinoalanine decarboxylase, EC 4.1.1.15, 4.1.1.29
   L-Cysteate + H+ -> CO2 + Taurine  (cytosol)
   Rhea 25221, 25222; KEGG R01682; MetaNetX MNXR101032

8. Tryptophanase  L cysteine, EC 4.4.1.1, 4.4.1.28, 4.4.1.8
   L-Cysteine + H2O -> Hydrogen sulfide + Ammonium + Pyruvate  (cytosol)
   Genes: DNICLGPH_04899
   Rhea 24931, 24932; KEGG R00782; MetaNetX MNXR96994

9. 2 keto 4 methylthiobutyrate transamination
   2-keto-4-methylthiobutyrate + L-Aspartate -> L-Methionine + Oxaloacetate  (cytosol)
   Genes: DNICLGPH_01735
   MetaNetX MNXR105129

Genes: DNICLGPH_02708, DNICLGPH_00149, DNICLGPH_04899, DNICLGPH_01735